A KEGG organism pathway
Organism: Stenotrophomonas maltophilia JV3 (Prokaryotes > Bacteria > other Gammaproteobacteria > Stenotrophomonas)
Derived from the reference map by orthology, which does not show that the pathway is active here.

## Reaction sequence 1
1. Pyruvate + Thiamin diphosphate => 2-(alpha-Hydroxyethyl)thiamine diphosphate. Pyruvate + Thiamin diphosphate <=> 2-(alpha-Hydroxyethyl)thiamine diphosphate + CO2 (R00014, EC 1.2.4.1). Catalysed by pyruvate dehydrogenase E1 component: BurJV3_0395, BurJV3_1538.
2. 2-(alpha-Hydroxyethyl)thiamine diphosphate + Enzyme N6-(lipoyl)lysine <=> [Dihydrolipoyllysine-residue acetyltransferase] S-acetyldihydrolipoyllysine + Thiamin diphosphate (R03270, EC 1.2.4.1). Catalysed by pyruvate dehydrogenase E1 component: BurJV3_0395, BurJV3_1538.
3. [Dihydrolipoyllysine-residue acetyltransferase] S-acetyldihydrolipoyllysine => Acetyl-CoA + Enzyme N6-(dihydrolipoyl)lysine. Acetyl-CoA + Enzyme N6-(dihydrolipoyl)lysine <=> CoA + [Dihydrolipoyllysine-residue acetyltransferase] S-acetyldihydrolipoyllysine (R02569, EC 2.3.1.12). Catalysed by pyruvate dehydrogenase E2 component (dihydrolipoyllysine-residue acetyltransferase): BurJV3_3562.
  Alternative to steps 1-3: Pyruvate => Acetyl-CoA. Pyruvate + CoA + NAD+ <=> Acetyl-CoA + CO2 + NADH + H+ (R00209, EC 1.2.1.104). Catalysed by pyruvate dehydrogenase E1 component: BurJV3_0395, BurJV3_1538; dihydrolipoyl dehydrogenase: BurJV3_2648, BurJV3_3561; pyruvate dehydrogenase E2 component (dihydrolipoyllysine-residue acetyltransferase): BurJV3_3562.
4. Enzyme N6-(dihydrolipoyl)lysine <=> Enzyme N6-(lipoyl)lysine. Enzyme N6-(dihydrolipoyl)lysine + NAD+ <=> Enzyme N6-(lipoyl)lysine + NADH + H+ (R07618, EC 1.8.1.4). Catalysed by dihydrolipoyl dehydrogenase: BurJV3_2648, BurJV3_3561.

## Reaction sequence 2
1. Octanoyl-[acp] => [Lipoyl-carrier protein E2]-N6-octanoyl-L-lysine. Octanoyl-[acp] + Lipoyl-carrier protein E2 <=> [Lipoyl-carrier protein E2]-N6-octanoyl-L-lysine + Acyl-carrier protein (R12427, EC 2.3.1.181). Catalysed by lipoyl(octanoyl) transferase: BurJV3_3486.
2. [Lipoyl-carrier protein E2]-N6-octanoyl-L-lysine => Enzyme N6-(dihydrolipoyl)lysine. [Lipoyl-carrier protein E2]-N6-octanoyl-L-lysine + [Fe-S] cluster scaffold protein carrying a [4Fe-4S]2+ cluster + 2 S-Adenosyl-L-methionine + 2 Reduced [2Fe-2S] ferredoxin + 8 H+ <=> Enzyme N6-(dihydrolipoyl)lysine + [Fe-S] cluster scaffold protein + 2 Hydrogen sulfide + 4 Fe2+ + 2 L-Methionine + 2 5'-Deoxyadenosine + 2 Oxidized [2Fe-2S] ferredoxin (R12423, EC 2.8.1.8). Catalysed by lipoyl synthase: BurJV3_3485.
3. From the substrate of step 1: Octanoyl-[acp] => [Glycine cleavage system H]-N6-octanoyl-L-lysine. Octanoyl-[acp] + Glycine cleavage system H <=> [Glycine cleavage system H]-N6-octanoyl-L-lysine + Acyl-carrier protein (R12428, EC 2.3.1.181). Catalysed by lipoyl(octanoyl) transferase: BurJV3_3486.
4. [Glycine cleavage system H]-N6-octanoyl-L-lysine => Dihydrolipoylprotein. [Glycine cleavage system H]-N6-octanoyl-L-lysine + [Fe-S] cluster scaffold protein carrying a [4Fe-4S]2+ cluster + 2 S-Adenosyl-L-methionine + 2 Reduced [2Fe-2S] ferredoxin + 8 H+ <=> Dihydrolipoylprotein + [Fe-S] cluster scaffold protein + 2 Hydrogen sulfide + 4 Fe2+ + 2 L-Methionine + 2 5'-Deoxyadenosine + 2 Oxidized [2Fe-2S] ferredoxin (R12424, EC 2.8.1.8). Catalysed by lipoyl synthase: BurJV3_3485.

## Reaction sequence 3
1. Glycine + Lipoylprotein <=> [Protein]-S8-aminomethyldihydrolipoyllysine + CO2 (R03425, EC 1.4.4.2). Catalysed by glycine cleavage system P protein (glycine dehydrogenase): BurJV3_3030.
2. [Protein]-S8-aminomethyldihydrolipoyllysine + Tetrahydrofolate <=> Dihydrolipoylprotein + 5,10-Methylenetetrahydrofolate + Ammonia (R04125, EC 2.1.2.10). Catalysed by glycine cleavage system T protein (aminomethyltransferase): BurJV3_3103.
3. Dihydrolipoylprotein <=> Lipoylprotein. Dihydrolipoylprotein + NAD+ <=> Lipoylprotein + NADH + H+ (R03815, EC 1.8.1.4). Catalysed by dihydrolipoyl dehydrogenase: BurJV3_2648, BurJV3_3561.
4. From the substrate of step 2: Glycine + Tetrahydrofolate => Ammonia + 5,10-Methylenetetrahydrofolate. Glycine + Tetrahydrofolate + NAD+ <=> 5,10-Methylenetetrahydrofolate + Ammonia + CO2 + NADH + H+ (R01221, EC 1.4.1.27). Catalysed by glycine cleavage system P protein (glycine dehydrogenase): BurJV3_3030; dihydrolipoyl dehydrogenase: BurJV3_2648, BurJV3_3561; glycine cleavage system T protein (aminomethyltransferase): BurJV3_3103; glycine cleavage system H protein: BurJV3_3102.

## Further reactions
  Links Enzyme N6-(dihydrolipoyl)lysine + 2-Methylpropanoyl-CoA and [Dihydrolipoyllysine-residue (2-methylpropanoyl)transferase] S-(2-methylpropanoyl)dihydrolipoyllysine. 2-Methylpropanoyl-CoA + Enzyme N6-(dihydrolipoyl)lysine <=> CoA + [Dihydrolipoyllysine-residue (2-methylpropanoyl)transferase] S-(2-methylpropanoyl)dihydrolipoyllysine (R02662, EC 2.3.1.168). Catalysed by 2-oxoisovalerate dehydrogenase E2 component (dihydrolipoyl transacylase): BurJV3_3781.
  Links Enzyme N6-(dihydrolipoyl)lysine + (S)-2-Methylbutanoyl-CoA and [Dihydrolipoyllysine-residue (2-methylpropanoyl)transferase] S-(2-methylbutanoyl)dihydrolipoyllysine. (S)-2-Methylbutanoyl-CoA + Enzyme N6-(dihydrolipoyl)lysine <=> CoA + [Dihydrolipoyllysine-residue (2-methylpropanoyl)transferase] S-(2-methylbutanoyl)dihydrolipoyllysine (R03174, EC 2.3.1.168). Catalysed by 2-oxoisovalerate dehydrogenase E2 component (dihydrolipoyl transacylase): BurJV3_3781.
  Links Enzyme N6-(dihydrolipoyl)lysine + 3-Methylbutanoyl-CoA and [Dihydrolipoyllysine-residue (2-methylpropanoyl)transferase] S-(3-methylbutanoyl)dihydrolipoyllysine. 3-Methylbutanoyl-CoA + Enzyme N6-(dihydrolipoyl)lysine <=> CoA + [Dihydrolipoyllysine-residue (2-methylpropanoyl)transferase] S-(3-methylbutanoyl)dihydrolipoyllysine (R04097, EC 2.3.1.168). Catalysed by 2-oxoisovalerate dehydrogenase E2 component (dihydrolipoyl transacylase): BurJV3_3781.
  2-Oxoglutarate + Thiamin diphosphate => 3-Carboxy-1-hydroxypropyl-ThPP. 2-Oxoglutarate + Thiamin diphosphate <=> 3-Carboxy-1-hydroxypropyl-ThPP + CO2 (R00621, EC 1.2.4.2). Catalysed by 2-oxoglutarate dehydrogenase E1 component: BurJV3_2646.
  3-Carboxy-1-hydroxypropyl-ThPP + Enzyme N6-(lipoyl)lysine <=> [Dihydrolipoyllysine-residue succinyltransferase] S-succinyldihydrolipoyllysine + Thiamin diphosphate (R03316, EC 1.2.4.2). Catalysed by 2-oxoglutarate dehydrogenase E1 component: BurJV3_2646.
  Links Thiamin diphosphate + 3-Methyl-2-oxobutanoic acid and 2-Methyl-1-hydroxypropyl-ThPP. 3-Methyl-2-oxobutanoic acid + Thiamin diphosphate <=> 2-Methyl-1-hydroxypropyl-ThPP + CO2 (R07599, EC 1.2.4.4). Catalysed by 2-oxoisovalerate dehydrogenase E1 component subunit alpha: BurJV3_3778; 2-oxoisovalerate dehydrogenase E1 component subunit beta: BurJV3_3779; 2-oxoisovalerate dehydrogenase E1 component: BurJV3_2657.
  Links 2-Methyl-1-hydroxypropyl-ThPP + Enzyme N6-(lipoyl)lysine and Thiamin diphosphate + [Dihydrolipoyllysine-residue (2-methylpropanoyl)transferase] S-(2-methylpropanoyl)dihydrolipoyllysine. 2-Methyl-1-hydroxypropyl-ThPP + Enzyme N6-(lipoyl)lysine <=> [Dihydrolipoyllysine-residue (2-methylpropanoyl)transferase] S-(2-methylpropanoyl)dihydrolipoyllysine + Thiamin diphosphate (R07600, EC 1.2.4.4). Catalysed by 2-oxoisovalerate dehydrogenase E1 component subunit alpha: BurJV3_3778; 2-oxoisovalerate dehydrogenase E1 component subunit beta: BurJV3_3779; 2-oxoisovalerate dehydrogenase E1 component: BurJV3_2657.
  Links Thiamin diphosphate + 4-Methyl-2-oxopentanoate and 3-Methyl-1-hydroxybutyl-ThPP. 4-Methyl-2-oxopentanoate + Thiamin diphosphate <=> 3-Methyl-1-hydroxybutyl-ThPP + CO2 (R07601, EC 1.2.4.4). Catalysed by 2-oxoisovalerate dehydrogenase E1 component subunit alpha: BurJV3_3778; 2-oxoisovalerate dehydrogenase E1 component subunit beta: BurJV3_3779; 2-oxoisovalerate dehydrogenase E1 component: BurJV3_2657.
  Links 3-Methyl-1-hydroxybutyl-ThPP + Enzyme N6-(lipoyl)lysine and Thiamin diphosphate + [Dihydrolipoyllysine-residue (2-methylpropanoyl)transferase] S-(3-methylbutanoyl)dihydrolipoyllysine. 3-Methyl-1-hydroxybutyl-ThPP + Enzyme N6-(lipoyl)lysine <=> [Dihydrolipoyllysine-residue (2-methylpropanoyl)transferase] S-(3-methylbutanoyl)dihydrolipoyllysine + Thiamin diphosphate (R07602, EC 1.2.4.4). Catalysed by 2-oxoisovalerate dehydrogenase E1 component subunit alpha: BurJV3_3778; 2-oxoisovalerate dehydrogenase E1 component subunit beta: BurJV3_3779; 2-oxoisovalerate dehydrogenase E1 component: BurJV3_2657.
  Links Thiamin diphosphate + (S)-3-Methyl-2-oxopentanoic acid and 2-Methyl-1-hydroxybutyl-ThPP. (S)-3-Methyl-2-oxopentanoic acid + Thiamin diphosphate <=> 2-Methyl-1-hydroxybutyl-ThPP + CO2 (R07603, EC 1.2.4.4). Catalysed by 2-oxoisovalerate dehydrogenase E1 component subunit alpha: BurJV3_3778; 2-oxoisovalerate dehydrogenase E1 component subunit beta: BurJV3_3779; 2-oxoisovalerate dehydrogenase E1 component: BurJV3_2657.
  Links 2-Methyl-1-hydroxybutyl-ThPP + Enzyme N6-(lipoyl)lysine and Thiamin diphosphate + [Dihydrolipoyllysine-residue (2-methylpropanoyl)transferase] S-(2-methylbutanoyl)dihydrolipoyllysine. 2-Methyl-1-hydroxybutyl-ThPP + Enzyme N6-(lipoyl)lysine <=> [Dihydrolipoyllysine-residue (2-methylpropanoyl)transferase] S-(2-methylbutanoyl)dihydrolipoyllysine + Thiamin diphosphate (R07604, EC 1.2.4.4). Catalysed by 2-oxoisovalerate dehydrogenase E1 component subunit alpha: BurJV3_3778; 2-oxoisovalerate dehydrogenase E1 component subunit beta: BurJV3_3779; 2-oxoisovalerate dehydrogenase E1 component: BurJV3_2657.
  [Dihydrolipoyllysine-residue succinyltransferase] S-glutaryldihydrolipoyllysine => Enzyme N6-(dihydrolipoyl)lysine + Glutaryl-CoA. Glutaryl-CoA + Enzyme N6-(dihydrolipoyl)lysine <=> CoA + [Dihydrolipoyllysine-residue succinyltransferase] S-glutaryldihydrolipoyllysine (R02571, EC 2.3.1.61). Catalysed by 2-oxoglutarate dehydrogenase E2 component (dihydrolipoamide succinyltransferase): BurJV3_2647.
  [Dihydrolipoyllysine-residue succinyltransferase] S-succinyldihydrolipoyllysine => Succinyl-CoA + Enzyme N6-(dihydrolipoyl)lysine. Succinyl-CoA + Enzyme N6-(dihydrolipoyl)lysine <=> CoA + [Dihydrolipoyllysine-residue succinyltransferase] S-succinyldihydrolipoyllysine (R02570, EC 2.3.1.61). Catalysed by 2-oxoglutarate dehydrogenase E2 component (dihydrolipoamide succinyltransferase): BurJV3_2647.

The pathway described above: Lipoic acid metabolism - Stenotrophomonas maltophilia JV3
KEGG pathway buj00785
Class: Metabolism > Metabolism of cofactors and vitamins

## Modules complete in this genome
  Glycine cleavage system (M00621)
  Pyruvate oxidation, pyruvate => acetyl-CoA (M00307)
  Lipoic acid biosynthesis, plants and bacteria, octanoyl-ACP => dihydrolipoyl-E2/H (M00881)
